# Palmitate Biosynthesis 2 (SMP0562824)

Organism: Escherichia coli SE15
Category: Metabolite Pathway / Metabolic

## Summary
Palmitate is synthesized by stepwise condensation of C2 units to a growing acyl chain. Each elongation cycle results in the addition of two carbons to the acyl chain, and consists of four separate reactions. The pathway starts with acetyl-CoA interacting with hydrogen carbonate through an ATP driven acetyl-CoA carboxylase resulting in a phosphate, an ADP , a hydrogen ion and a malonyl-CoA. The latter compound interacts with a holo-[acp] through a malonyl-CoA-ACP transacylase resulting in a CoA and a malonyl-[acp]. This compound interacts with hydrogen ion, acetyl-CoA through a KASIII resulting in a CoA, carbon dioxide and an acetoacetyl-[acp]. The latter compound interacts with a hydrogen ion through a NADPH driven 3-oxoacyl-[acyl-carrier-protein] reductase resulting in an NADP and a (R) 3-Hydroxybutanoyl-[acp](1). This compound is then dehydrated by a 3-hydroxyacyl-[acyl-carrier-protein] dehydratase resulting in the release of water and a crotonyl-[acp](2). The crotonyl-[acp] interacts with a hydrogen ion through a NADH enoyl-[acyl-carrier-protein] reductase(NAD) resulting in NAD and a butyryl-[acp](3). The butyryl-[acp] interacts with a hydrogen ion, a malonyl-[acp] through a KASI resulting in a holo-[acp],carbon dioxide and a 3-oxo-hexanoyl-[acp](4). The 3-oxo-hexanoyl-[acp] interacts with a hydrogen ion through a NADPH driven 3-oxoacyl-[acyl-carrier-protein] reductase resulting in an NADP and a (R) 3-Hydroxyhexanoyl-[acp](1). This compound is then dehydrated by a 3-hydroxyacyl-[acyl-carrier-protein] dehydratase resulting in the release of water and a trans hex-2-enoyl-[acp](2). The trans hex-2-enoyl-[acp] interacts with a hydrogen ion through a NADH enoyl-[acyl-carrier-protein] reductase(NAD) resulting in NAD and a hexanoyl-[acp](3). The hexanoyl-[acp] interacts with a hydrogen ion, a malonyl-[acp] through a KASI resulting in a holo-[acp],carbon dioxide and a 3-oxo-octanoyl-[acp](4). The 3-oxo-octanoyl-[acp] interacts with a hydrogen ion through a NADPH driven 3-oxoacyl-[acyl-carrier-protein] reductase resulting in an NADP and a (R) 3-Hydroxyoctanoyl-[acp](1). This compound is then dehydrated by a 3-hydroxyacyl-[acyl-carrier-protein] dehydratase resulting in the release of water and a trans oct-2-enoyl-[acp](2). The trans oct-2-enoyl-[acp] interacts with a hydrogen ion through a NADH enoyl-[acyl-carrier-protein] reductase(NAD) resulting in NAD and a octanoyl-[acp](3). The octanoyl-[acp] interacts with a hydrogen ion, a malonyl-[acp] through a KASI resulting in a holo-[acp],carbon dioxide and a 3-oxo-decanoyl-[acp](4). The 3-oxo-decanoyl-[acp] interacts with a hydrogen ion through a NADPH driven 3-oxoacyl-[acyl-carrier-protein] reductase resulting in an NADP and a (R) 3-Hydroxydecanoyl-[acp](1). This compound is then dehydrated by a 3-hydroxyacyl-[acyl-carrier-protein] dehydratase resulting in the release of water and a trans-delta2-decenoyl-[acp](2). The a trans-delta2-decenoyl-[acp] interacts with a hydrogen ion through a NADH enoyl-[acyl-carrier-protein] reductase(NAD) resulting in NAD and a decanoyl-[acp](3). The decanoyl-[acp] interacts with a malonyl-[acp] through a KASI resulting in a holo-[acp],carbon dioxide and a 3-oxo-dodecanoyl-[acp](4). The 3-oxo-dodecanoyl-[acp ]interacts with a hydrogen ion through a NADPH driven 3-oxoacyl-[acyl-carrier-protein] reductase resulting in an NADP and a (R) 3-Hydroxydodecanoyl-[acp](1). This compound is then dehydrated by a 3-hydroxyacyl-[acyl-carrier-protein] dehydratase resulting in the release of water and a trans dodec-2-enoyl-[acp](2). The trans dodec-2-enoyl-[acp] interacts with a hydrogen ion through a NADH enoyl-[acyl-carrier-protein] reductase(NAD) resulting in NAD and a dodecanoyl-[acp](3). This compound can either react with water spontaneously resulting in a hydrogen ion, a holo-[acp] and a dodecanoic acid or it interacts with a hydrogen ion, a malonyl-[acp] through a KASI resulting in a holo-[acp],carbon dioxide and a 3-oxo-myristoyl-[acp](4). The 3-oxo-myristoyl-[acp] interacts with a hydrogen ion through a NADPH driven 3-oxoacyl-[acyl-carrier-protein] reductase resulting in an NADP and a (3R) 3-Hydroxymyristoyl-[acp](1). This compound is then dehydrated by a 3-hydroxyacyl-[acyl-carrier-protein] dehydratase resulting in the release of water and a trans tetradec-2-enoyl-[acp](2). This compound interacts with a hydrogen ion, through a NADH-driven KASI resulting in a NAD and a myristoyl-[acp]. Myristoyl-[acp] with a hydrogen ion, a malonyl-[acp] through a KASI resulting in a holo-[acp],carbon dioxide and a 3-oxo-palmitoyl-[acp](4). The 3-oxo-palmitoyl-[acp] interacts with a hydrogen ion through a NADPH driven 3-oxoacyl-[acyl-carrier-protein] reductase resulting in an NADP and a (3R) 3-Hydroxypalmitoyl-[acp](1). This compound is then dehydrated by a 3-hydroxyacyl-[acyl-carrier-protein] dehydratase resulting in the release of water and a trans hexadecenoyl-[acp](2). The trans hexadecenoyl-[acp] interacts with a hydrogen ion through a NADH enoyl-[acyl-carrier-protein] reductase(NAD) resulting in NAD and a palmitoyl-[acp](3). Palmitoyl then reacts with water spontaneously resulting in a hydrogen ion, a holo-[acp] and palmitic acid. No integral membrane protein required for long chain fatty acid uptake has been identified in E. coli. The transport of long chain fatty acids across the cytoplasmic membrane is dependent on fatty acyl-CoA synthetase. An energised membrane is necessary for fatty acid transport and it has been suggested that uncharged fatty acids flip across the inner membrane by diffusion.

## References
PMID 1355089, PMID 9339543, PMID 9278503, PMID 3040739